D-galactose degradation I (Leloir pathway) in an organism or community that the file does not name
Subsystem of bin.57 (ParkinsonLab/Chicken_microbiome), a genome-scale metabolic model of an organism or community that the file does not name. It holds 11 reactions and 4 genes.

- UDP-glucose <-> UDP-galactose in the cytosol. UDPglucose 4-epimerase (EC 5.1.3.2), encoded by k141_803003_5334_4576.
- UDP-glucose + D-Galactose 1-phosphate <-> Glucose-1-phosphate + UDP-galactose in the cytosol. UDPglucose:alpha-D-galactose-1-phosphate uridylyltransferase (EC 2.7.7.12), encoded by k141_612918_1572_640.
- Glucose-1-phosphate <-> D-glucose-6-phosphate in the cytosol. alpha-D-Glucose 1-phosphate 1,6-phosphomutase (EC 5.4.2.2, 2.7.5.1), no gene assigned.
- Glucose-1-phosphate <-> beta-D-Glucose 6-phosphate in the cytosol. alpha-D-glucose 1,6-phosphomutase (EC 5.4.2.2, 2.7.5.1), no gene assigned.
- UDP-N-acetylglucosamine <-> UDP-N-acetyl-D-galactosamine in the cytosol. UDP-N-acetyl-D-glucosamine 4-epimerase (EC 5.1.3.7), encoded by k141_803003_5334_4576.
- Ribose 1-phosphate <-> ribose-5-phosphate in the cytosol. D-Ribose 1,5-phosphomutase (EC 5.4.2.7, 2.7.5.6), encoded by k141_777300_6627_7733.
- D-Glucose <-> beta-D-Glucose in the cytosol. D-glucose 1-epimerase (EC 5.1.3.3), encoded by k141_803003_4544_3549.
- dTDPglucose <-> dTDP-galactose in the cytosol. dTDPglucose 4-epimerase (EC 5.1.3.2), encoded by k141_803003_5334_4576.
- alpha-D-Hexose 1-phosphate <-> alpha-D-Hexose 6-phosphate in the cytosol. alpha-D-Hexose 1-phosphate 1,6-phosphomutase (EC 5.4.2.2, 2.7.5.1), no gene assigned.
- beta D-Galactose <-> Galactose in the cytosol. aldose-1-epimerase (EC 5.1.3.3), encoded by k141_803003_4544_3549.
- Ribose 1-phosphate <-> alpha-D-Ribose 5-phosphate in the cytosol. D-Ribose 1,5-phosphomutase (EC 5.4.2.7, 2.7.5.6), encoded by k141_777300_6627_7733.